Benzoate degradation in Lactobacillus hominis DSM 23910 = CRBIP 24.179
Subsystem of 872328.3 (emmamglass/ProbioticsAndWomensHealth), a genome-scale metabolic model of Lactobacillus hominis DSM 23910 = CRBIP 24.179. It holds 4 reactions and 9 genes.
The model file names no subsystems; reactions are grouped by the subsystem or pathway that their identifiers have in BiGG, VMH, KEGG or MetaCyc, so a group may be only a fragment of its pathway.
Gene identifiers with a prefix, such as buy:D8S85_04665, appear to be sequence matches in KEGG and can belong to other species.

1. 4-Carboxymuconolactone carboxy-lyase, EC 4.1.1.44
   4-Carboxymuconolactone + H+ => 3-oxoadipate-enol-lactone + CO2  (cytosol)
   Genes: buy:D8S85_04665 or lad:LA14_0492 or ljf:FI9785_1546 or llj:LG36_0836

2. 4-Carboxymethylbut-3-en-4-olide enol-lactonohydrolase, EC 3.1.1.24
   3-oxoadipate-enol-lactone + H2O <=> 3-Oxoadipate + H+  (cytosol)
   Genes: lcr:LCRIS_00967 or lke:WANG_0749 or pch:EY04_07170

3. 2,5-Dihydro-5-oxofuran-2-acetate lyase (decyclizing), EC 5.5.1.1
   cis,cis-Muconate + H+ <=> (+)-Muconolactone  (cytosol)
   Genes: bfd:NCTC4823_00647

4. 4-oxalocrotonate tautomerase, EC 5.3.2.-, 5.3.2.6
   2-Hydroxymuconate <=> 4-Oxalocrotonate  (cytosol)
   Genes: lac:LBA1342

Genes: buy:D8S85_04665, lad:LA14_0492, ljf:FI9785_1546, llj:LG36_0836, lcr:LCRIS_00967, lke:WANG_0749, pch:EY04_07170, bfd:NCTC4823_00647, lac:LBA1342